De Novo Triacylglycerol Biosynthesis TG(15:0/20:1(11Z)/22:2(13Z,16Z)) (SMP0073744, PW074760)

Organism: Bos taurus
Category: Metabolic

Steps
1. NADH + Dihydroxyacetone phosphate + Hydrogen Ion => NAD + Glycerol 3-phosphate; enzyme: Glycerol-3-phosphate dehydrogenase [NAD(+)], cytoplasmic (GPD1)
2. Pentadecanoyl-CoA + Glycerol 3-phosphate => Coenzyme A + LPA(15:0/0:0); enzyme: Dihydroxyacetone phosphate acyltransferase (GNPAT)
3. Transport: LPA(15:0/0:0) [Mitochondrial Outer Membrane] => LPA(15:0/0:0) [Endoplasmic Reticulum Membrane]
4. Gondoyl-CoA + LPA(15:0/0:0) => Coenzyme A + PA(15:0/20:1(11Z)); enzyme: 1-acyl-sn-glycerol-3-phosphate acyltransferase alpha (AGPAT1)
5. Water + PA(15:0/20:1(11Z)) => DG(15:0/20:1(11Z)/0:0) + Phosphate; enzyme: Lipin 1 (LPIN1)
6. DG(15:0/20:1(11Z)/0:0) + Docosadienoyl-CoA => Coenzyme A + TG(15:0/20:1(11Z)/22:2(13Z,16Z)); enzyme: Diacylglycerol O-acyltransferase 1 (DGAT1)

Linked pathways
Glycolysis via Dihydroxyacetone phosphate

Proteins
Glycerol-3-phosphate dehydrogenase [NAD(+)], cytoplasmic (GPD1, Q5EA88); Dihydroxyacetone phosphate acyltransferase (GNPAT, A4IF87); Lipin 1 (LPIN1, E1BPE8); Diacylglycerol O-acyltransferase 1 (DGAT1, Q8MK44); 1-acyl-sn-glycerol-3-phosphate acyltransferase alpha (AGPAT1, Q95JH2)

Metabolites
Coenzyme A; DG(15:0/20:1(11Z)/0:0); Dihydroxyacetone phosphate; Docosadienoyl-CoA; Glycerol 3-phosphate; Gondoyl-CoA; Hydrogen Ion; LPA(15:0/0:0); NAD; NADH; PA(15:0/20:1(11Z)); Pentadecanoyl-CoA; Phosphate; TG(15:0/20:1(11Z)/22:2(13Z,16Z)); Water

Summary
A triglyceride (TG, triacylglycerol, TAG, or triacylglyceride) is an ester derived from glycerol and three fatty acids. Triglycerides are the main constituents of body fat in humans and other animals, as well as vegetable fat. They are also present in the blood to enable the bidirectional transference of adipose fat and blood glucose from the liver, and are a major component of human skin oils (Wikipedia). De novo biosynthesis of triglycerides is also known as the phosphatidic acid pathway, and it is mainly associated with the liver and adipose tissue. All membrane-localized enzymes are coloured dark green in the image. First, dihydroxyacetone phosphate (or glycerone phosphate) from glycolysis is used by the cytosolic enzyme glycerol-3-phosphate dehydrogenase [NAD(+)] to synthesize sn-glycerol 3-phosphate. Second, the mitochondrial outer membrane enzyme glycerol-3-phosphate acyltransferase esterifies an acyl-group to the sn-1 position of sn-glycerol 3-phosphate to form 1-acyl-sn-glycerol 3-phosphate (lysophosphatidic acid or LPA). The next three steps are localized to the endoplasmic reticulum membrane. The enzyme 1-acyl-sn-glycerol-3-phosphate acyltransferase converts LPA into phosphatidic acid (1,2-diacyl-sn-glycerol 3-phosphate) by esterifying an acyl-group to the sn-2 position of the glycerol backbone. Next, magnesium-dependent phosphatidate phosphatase catalyzes the conversion of phosphatidic acid into diacylglycerol. Last, the enzyme diacylglycerol O-acyltransferase synthesizes triacylglycerol from diacylglycerol and a fatty acyl-CoA.